One subsystem of AGORA 1.03 Aeromonas hydrophila subsp. hydrophila ATCC 7966, a genome-scale metabolic model of Aeromonas hydrophila subsp. hydrophila ATCC 7966: 11 reactions and 9 genes.

1. 3-aminobutyryl-CoA ammonia-lyase
   L-3-Aminobutyryl-CoA + proton -> crotonoyl-CoA(4-) + Ammonium  (cytosol)
   Genes: g.26547.CDS.1562

2. Lysine biosynthesis AAA pathway 2/AcetylCoA to Lysine
   N2-Acetyl-L-aminoadipyl-delta-phosphate + Nicotinamide adenine dinucleotide phosphate - reduced -> N2-Acetyl-L-aminoadipate semialdehyde + Nicotinamide adenine dinucleotide phosphate + hydrogenphosphate  (cytosol)
   Genes: g.26547.CDS.1723 or g.26547.CDS.2044

3. dihydrodipicolinate synthase
   L-Aspartate 4-semialdehyde + pyruvate -> 2,3-Dihydrodipicolinate + 2 Water + proton  (cytosol)

4. dihydrodipicolinate reductase (NADPH), EC 1.3.1.26
   2,3-Dihydrodipicolinate + proton + Nicotinamide adenine dinucleotide phosphate - reduced -> Nicotinamide adenine dinucleotide phosphate + 2,3,4,5-Tetrahydrodipicolinate  (cytosol)

5. tetrahydrodipicolinate succinylase, EC 2.3.1.117
   Water + Succinyl-CoA + 2,3,4,5-Tetrahydrodipicolinate -> Coenzyme A + N-Succinyl-2-L-amino-6-oxoheptanedioate  (cytosol)
   Genes: g.26547.CDS.1212 or g.26547.CDS.1212

6. succinyldiaminopimelate transaminase, EC 2.6.1.17
   2-Oxoglutarate + N-Succinyl-LL-2,6-diaminoheptanedioate <-> L-glutamate(1-) + N-Succinyl-2-L-amino-6-oxoheptanedioate  (cytosol)
   Genes: g.26547.CDS.3828

7. L-2-Amino-6-oxopimelate conversion to 2,3,4,5-Tetrahydrodipicolinate (spontaneous)
   L-2-Amino-6-oxopimelate -> Water + proton + 2,3,4,5-Tetrahydrodipicolinate  (cytosol)
   Genes: unknown gene

8. succinyl-diaminopimelate desuccinylase, EC 3.5.1.18
   Water + N-Succinyl-LL-2,6-diaminoheptanedioate -> LL-2,6-Diaminoheptanedioate + Succinate  (cytosol)
   Genes: g.26547.CDS.1681

9. diaminopimelate epimerase, EC 5.1.1.7
   LL-2,6-Diaminoheptanedioate <-> meso-2,6-Diaminoheptanedioate  (cytosol)
   Genes: g.26547.CDS.388

10. diaminopimelate decarboxylase, EC 4.1.1.20
   meso-2,6-Diaminoheptanedioate + proton -> carbon dioxide + L-lysinium(1+)  (cytosol)
   Genes: g.26547.CDS.11

11. lysine decarboxylase, EC 4.1.1.18
   proton + L-lysinium(1+) -> 1,5-Diaminopentane + carbon dioxide  (cytosol)
   Genes: g.26547.CDS.1330

Subsystem: Lysine metabolism